Cardiolipin Biosynthesis CL(10:0/14:1(9Z)/23:1(11Z)/25:0) (SMP0003940, PW004738)

Organism: Saccharomyces cerevisiae
Category: Metabolite Pathway / Metabolic

Description
The biosynthesis of cardiolipin (CL) begins in the endoplasmic reticulum. Glycerone phosphate interacts with an NADPH resulting in the release of NADP and glycerol 3-phosphate. Glycerol 3-phosphate reacts with glycerol-3-phosphate O-acyltransferase resulting in the release of 1-acyl-sn-glycerol 3-phosphate (lysophosphatidic acid or LysoPA). The resulting compound reacts with an acyl-CoA via lysophosphatidate acyltransferase, resulting in the release of a phosphatidic acid (PA or 1,2-diacyl-sn-glycerol 3-phosphate). Phosphatidic acid is transported to the mitochondrial outer membrane. Once in, it gets transported into the mitochondrial inner membrane. The phosphatidic acid reacts with cytidine triphosphate through a phosphatidate cytidyltransferase resulting in the release of a CDP-diacylglycerol (CDP-DG). The resulting compound reacts with a glycerol 3-phosphate through a CDP-diacylglycerol-glycerol-3-phosphate 3-phosphatidyltransferase resulting in the release of cytidine monophosphate and phosphatidylglycerophosphate (PGP). PGP reacts with phosphatidylglycerophosphatase GEP4 resulting in the release of phosphatidylglycerol (PG). PG reacts with a CDP-DG through a cardiolipin synthase resulting in the release of CL and cytidine monophosphate. Cardiolipin remodelling begins with the removal of an acyl chain to form 1-monolysocardiolipin (1-MLCL) via the lipase Cld1p. This is followed by the enzyme Taz1p transferring an acyl chain from a phospholipid (e.g. phosphatidylcholine) to reform cardiolipin.

Reactions and transport
1. Hydrogen Ion + Glycerone phosphate + NADPH => NADP + Glycerol 3-phosphate
2. (2E)-Hexadecenoyl-CoA + Glycerol 3-phosphate => Coenzyme A + 1-palmitoylglycerol 3-phosphate; catalyst: Glycerol-3-phosphate O-acyltransferase (GPT2, SCT1)
3. Palmityl-CoA + 1-palmitoylglycerol 3-phosphate => Coenzyme A + PA(10:0/14:1(9Z)); catalyst: oleoyl-CoA: lysophosphatidate acyltransferase (LOA1, ALE1, TGL4, SLC1, TGL5)
4. Transport: PA(10:0/14:1(9Z)) [Endoplasmic Reticulum] => PA(10:0/14:1(9Z)) [Mitochondrial Outer Membrane]; transporter: ERMES COMPLEX (MMM1, MDM12, MDM10, MDM34)
5. Transport: PA(10:0/14:1(9Z)) [Mitochondrial Outer Membrane] => PA(10:0/14:1(9Z)) [Inner Membrane]; transporter: Ups1/Mdm35p heterodimer (UPS1, MDM35)
6. Cytidine triphosphate + PA(10:0/14:1(9Z)) + Hydrogen Ion => CDP-DG(10:0/14:1(9Z)) + Pyrophosphate; catalyst: Phosphatidate cytidylyltransferase (CDS1, TAM41); EC 2.7.7.41
7. CDP-DG(10:0/14:1(9Z)) + Glycerol 3-phosphate => Cytidine monophosphate + PGP(16:0/16:0) + Hydrogen Ion; catalyst: CDP-diacylglycerol--glycerol-3-phosphate 3-phosphatidyltransferase (PGS1); EC 2.7.8.5
8. Water + PGP(16:0/16:0) => PG(16:0/16:0) + Phosphate; catalyst: Phosphatidylglycerophosphatase GEP4, mitochondrial (GEP4); EC 3.1.3.27
9. PG(16:0/16:0) + CDP-DG(23:1(11Z)/25:0) => Cytidine monophosphate + CL(10:0/14:1(9Z)/23:1(11Z)/25:0) + Hydrogen Ion; catalyst: Cardiolipin synthase (CMP-forming) (CRD1); EC 2.7.8.41
10. CL(10:0/14:1(9Z)/23:1(11Z)/25:0) => CL(10:0/14:1(9Z)/23:1(11Z)/25:0) (the change is not specified)
11. CL(10:0/14:1(9Z)/23:1(11Z)/25:0) => 1-MLCL(0:0/16:0/16:0/16:0); catalyst: lipase Cldp1 (CENPK1137D_3078)
12. 1-MLCL(0:0/16:0/16:0/16:0) => 2-MLCL(16:0/16:0/16:0/0:0)
13. 2-MLCL(16:0/16:0/16:0/0:0) => 2-MLCL(16:0/16:0/16:0/0:0) (the change is not specified)
14. 2-MLCL(16:0/16:0/16:0/0:0) => CL(10:0/14:1(9Z)/23:1(11Z)/25:0); catalyst: transacylase Taz1p (CENPK1137D_1833)

Proteins
Glycerol-3-phosphate O-acyltransferase 2 (GPT2, P36148); Glycerol-3-phosphate O-acyltransferase 1 (SCT1, P32784); acyl-CoA:lyso-phospholipid acyltransferase (ALE1, Q08548); Probable 1-acyl-sn-glycerol-3-phosphate acyltransferase (SLC1, P33333); Lipase 4 (TGL4, P36165); Lysophosphatidic acid:oleoyl-CoA acyltransferase 1 (LOA1, Q06508); Lipase 5 (TGL5, Q12043); CDP-diacylglycerol--glycerol-3-phosphate 3-phosphatidyltransferase (PGS1, P25578); Phosphatidate cytidylyltransferase, mitochondrial (TAM41, P53230); Phosphatidylglycerophosphatase GEP4, mitochondrial (GEP4, P38812); Protein UPS1, mitochondrial (UPS1, Q05776); Mitochondrial distribution and morphology protein 34 (MDM34, P53083); Phosphatidate cytidylyltransferase (CDS1, P38221); Mitochondrial distribution and morphology protein 35 (MDM35, O60200); Maintenance of mitochondrial morphology protein 1 (MMM1, P41800); Mitochondrial distribution and morphology protein 10 (MDM10, P18409); Mitochondrial distribution and morphology protein 12 (MDM12, Q92328); Cardiolipin synthase (CMP-forming) (CRD1, Q07560); lipase Cldp1 (CENPK1137D_3078, N1P9W4); transacylase Taz1p (CENPK1137D_1833, N1NWI7)

Metabolites
(2E)-Hexadecenoyl-CoA; 1-MLCL(0:0/16:0/16:0/16:0); 1-palmitoylglycerol 3-phosphate; 2-MLCL(16:0/16:0/16:0/0:0); CDP-DG(10:0/14:1(9Z)); CDP-DG(23:1(11Z)/25:0); CL(10:0/14:1(9Z)/23:1(11Z)/25:0); Coenzyme A; Cytidine monophosphate; Cytidine triphosphate; Glycerol 3-phosphate; Glycerone phosphate; Hydrogen Ion; NADP; NADPH; PA(10:0/14:1(9Z)); PG(16:0/16:0); PGP(16:0/16:0); Palmityl-CoA; Phosphate; Pyrophosphate; Water

References
PMID 8196651, PMID 7961476, PMID 15210723, PMID 7476212, PMID 8789261, PMID 9169874, PMID 11544256, PMID 8196765, PMID 24374639, PMID 7608137, PMID 1332308, PMID 8972579, PMID 8203164